Threonine and Lysine Metabolism in Mycobacterium tuberculosis H37Rv
Subsystem of M_tuberculosis_iNJ661m (ankueken/network_reduction_by_balanced_complexes), a genome-scale metabolic model of Mycobacterium tuberculosis H37Rv. It holds 17 reactions and 12 genes.
The model file names no subsystems; reactions are grouped by the subsystem or pathway that their identifiers have in BiGG, VMH, KEGG or MetaCyc, so a group may be only a fragment of its pathway.

1. aspartate semialdehyde dehydrogenase (ASAD_f), EC 1.2.1.11
   L-Aspartate-4-semialdehyde + Nicotinamide-adenine-dinucleotide-phosphate + Phosphate => 4-Phospho-L-aspartate + H + Nicotinamide-adenine-dinucleotide-phosphate-reduced  (cytoplasm)
   Genes: asd [Rv3708c]

2. aspartate semialdehyde dehydrogenase (ASAD_b), EC 1.2.1.11
   4-Phospho-L-aspartate + H + Nicotinamide-adenine-dinucleotide-phosphate-reduced => L-Aspartate-4-semialdehyde + Nicotinamide-adenine-dinucleotide-phosphate + Phosphate  (cytoplasm)
   Genes: asd [Rv3708c]

3. dihydrodipicolinate synthase (DHDPS)
   L-Aspartate-4-semialdehyde + Pyruvate => 2-3-Dihydrodipicolinate + 2 H2O + H  (cytoplasm)
   Genes: dapA [Rv2753c]

4. dihydrodipicolinate reductase NADPH (DHDPRy), EC 1.3.1.26
   2-3-Dihydrodipicolinate + H + Nicotinamide-adenine-dinucleotide-phosphate-reduced => Nicotinamide-adenine-dinucleotide-phosphate + 2-3-4-5-Tetrahydrodipicolinate  (cytoplasm)
   Genes: dapB [Rv2773c]

5. homoserine dehydrogenase NADPH (HSDy_f), EC 1.1.1.3
   L-Homoserine + Nicotinamide-adenine-dinucleotide-phosphate => L-Aspartate-4-semialdehyde + H + Nicotinamide-adenine-dinucleotide-phosphate-reduced  (cytoplasm)
   Genes: thrA [Rv1294]

6. homoserine dehydrogenase NADPH (HSDy_b), EC 1.1.1.3
   L-Aspartate-4-semialdehyde + H + Nicotinamide-adenine-dinucleotide-phosphate-reduced => L-Homoserine + Nicotinamide-adenine-dinucleotide-phosphate  (cytoplasm)
   Genes: thrA [Rv1294]

7. homoserine kinase (HSK), EC 2.7.1.39
   ATP + L-Homoserine => ADP + H + O-Phospho-L-homoserine  (cytoplasm)
   Genes: thrB [Rv1296]

8. threonine synthase (THRS), EC 4.2.3.1
   H2O + O-Phospho-L-homoserine => Phosphate + L-Threonine  (cytoplasm)
   Genes: thrC [Rv1295]

9. tetrahydrodipicolinate succinylase (THDPS), EC 2.3.1.117
   H2O + Succinyl-CoA + 2-3-4-5-Tetrahydrodipicolinate => Coenzyme-A + N-Succinyl-2-L-amino-6-oxoheptanedioate  (cytoplasm)
   Genes: dapD [Rv1201c]

10. succinyldiaminopimelate transaminase (SDPTA_b), EC 2.6.1.17
   L-Glutamate + N-Succinyl-2-L-amino-6-oxoheptanedioate => 2-Oxoglutarate + N-Succinyl-LL-2-6-diaminoheptanedioate  (cytoplasm)
   Genes: dapC [Rv0858c]

11. succinyldiaminopimelate transaminase (SDPTA_f), EC 2.6.1.17
   2-Oxoglutarate + N-Succinyl-LL-2-6-diaminoheptanedioate => L-Glutamate + N-Succinyl-2-L-amino-6-oxoheptanedioate  (cytoplasm)
   Genes: dapC [Rv0858c]

12. succinyl diaminopimelate desuccinylase (SDPDS), EC 3.5.1.18
   H2O + N-Succinyl-LL-2-6-diaminoheptanedioate => LL-2-6-Diaminoheptanedioate + Succinate  (cytoplasm)
   Genes: dapE [Rv1202]

13. diaminopimelate epimerase (DAPE_f), EC 5.1.1.7
   LL-2-6-Diaminoheptanedioate => meso-2-6-Diaminoheptanedioate  (cytoplasm)
   Genes: dapF [Rv2726c]

14. diaminopimelate decarboxylase (DAPDC), EC 4.1.1.20
   meso-2-6-Diaminoheptanedioate + H => CO2 + L-Lysine  (cytoplasm)
   Genes: lysA [Rv1293]

15. diaminopimelate epimerase (DAPE_b), EC 5.1.1.7
   meso-2-6-Diaminoheptanedioate => LL-2-6-Diaminoheptanedioate  (cytoplasm)
   Genes: dapF [Rv2726c]

16. aspartate kinase (ASPK_b), EC 2.7.2.4
   4-Phospho-L-aspartate + ADP => L-Aspartate + ATP  (cytoplasm)
   Genes: ask [Rv3709c]

17. aspartate kinase (ASPK_f), EC 2.7.2.4
   L-Aspartate + ATP => 4-Phospho-L-aspartate + ADP  (cytoplasm)
   Genes: ask [Rv3709c]

Genes: asd, ask, lysA, dapF, dapB, dapA, thrA, thrB, dapE, dapC, dapD, thrC